protein (wtscott31/megasphaera-mjr8396c-gem): purine nucleobases degradation II (anaerobic)
Organism: an organism or community that the file does not name
9 reactions and 6 genes.

1. acetyl-CoA:phosphate acetyltransferase (rxn00173_c0), EC 2.3.1.8
   Phosphate + Acetyl-CoA ⇌ CoA + Acetylphosphate  (cytosol)
   Genes: WP_038444392.1

2. ATP:acetate phosphotransferase (rxn00225_c0), EC 2.7.2.1
   ATP + Acetate ⇌ ADP + Acetylphosphate  (cytosol)
   Genes: WP_038444274.1 or WP_038444394.1

3. 5,10-methylenetetrahydrofolate:NADP+ oxidoreductase (rxn00907_c0), EC 1.5.1.5
   NADP + 5-10-Methylenetetrahydrofolate ⇌ NADPH + 5-10-Methenyltetrahydrofolate  (cytosol)
   Genes: WP_021913626.1

4. 5,10-Methenyltetrahydrofolate 5-hydrolase(decyclizing) (rxn01211_c0), EC 3.5.4.9
   H2O + 5-10-Methenyltetrahydrofolate ⇌ H+ + 10-Formyltetrahydrofolate  (cytosol)
   Genes: WP_021913626.1

5. ATP:propanoate phosphotransferase (rxn00985_c0), EC 2.7.2.15, 2.7.2.1
   ATP + Propionate ⇌ ADP + Propionyl phosphate  (cytosol)
   Genes: WP_038444274.1 or WP_038444394.1

6. 2-iminopropanoate deaminase (rxn44493_c0), EC 3.5.99.10
   H2O + 2-iminiopropanoate → Pyruvate + NH3  (cytosol)

7. L-serine ammonia-lyase (rxn00165_c0), EC 4.3.1.19
   L-Serine → Pyruvate + NH3  (cytosol)
   Genes: WP_038445225.1

8. 5,10-Methylenetetrahydrofolate:glycine hydroxymethyltransferase (rxn00692_c0), EC 2.1.2.1
   H2O + Glycine + 5-10-Methylenetetrahydrofolate ⇌ L-Serine + Tetrahydrofolate  (cytosol)
   Genes: WP_038444527.1

9. 5,10-methylenetetrahydromethanopterin:glycine hydroxymethyltransferase (rxn15964_c0), EC 2.1.2.1
   L-Serine + H4MPT → H2O + Glycine + 5,10-Methylenetetrahydromethanopterin  (cytosol)
   Genes: WP_038444527.1 Closed in the default model.

Genes: WP_038445225.1, WP_038444392.1, WP_038444274.1, WP_038444394.1, WP_038444527.1, WP_021913626.1